One subsystem of Published model iNJ661, a genome-scale metabolic model of Mycobacterium tuberculosis H37Rv: 1 reaction and 1 gene.
The model file names no subsystems; reactions are grouped by the subsystem or pathway that their identifiers have in BiGG, VMH, KEGG or MetaCyc, so a group may be only a fragment of its pathway.

reaction | equation | compartment | EC | gene rule | PMID
Isochorismate Synthase | chorismate → Isochorismate | cytosol | - | entC [Rv3215] | -

Subsystem: Ubiquinone and other terpenoid-quinone biosynthesis